1-Acyl-sn-glycero-3-phosphoglycerol (N-C16:0) metabolism (SMP0681452)

Organism: Escherichia fergusonii
Category: Metabolite Pathway / Metabolic
Propagated by homology from SMP0653502

Description:
The metabolism of 1-Acyl-sn-glycero-3-phosphoethanolamine compounds represents a tightly coordinated sequence of biosynthetic and degradative processes that connect lipid metabolism with central carbon pathways such as glycolysis. The pathway typically begins with the formation of glycerol 3-phosphate, generated through the NADPH-dependent reduction of dihydroxyacetone phosphate (DHAP) by glycerol-3-phosphate dehydrogenase, linking the lipid pathway to glycolytic intermediates. This glycerol 3-phosphate then serves as a foundational scaffold for phospholipid biosynthesis. In the first acylation step, glycerol-3-phosphate acyltransferase transfers an acyl group from a corresponding acyl-CoA (such as lauroyl-, myristoyl-, or palmitoyl-CoA) to the sn-1 position, producing a lysophosphatidic acid (LysoPA) species. A second acyl chain, typically unsaturated, is added at the sn-2 position by 1-acylglycerol-3-phosphate O-acyltransferase, forming a fully acylated phosphatidic acid (PA). This PA is then activated by CDP-diglyceride synthetase using cytidine triphosphate (CTP) to yield CDP-diacylglycerol (CDP-DG), a key intermediate in the biosynthesis of phospholipids. Through the action of phosphatidylserine synthase, L-serine is incorporated to form phosphatidylserine (PS), which is subsequently decarboxylated by phosphatidylserine decarboxylase to produce phosphatidylethanolamine (PE). This PE can then undergo N-acylation of its ethanolamine headgroup, catalyzed by phospholipase A1, which transfers an additional acyl group (often saturated) from an acyl-CoA to form 1-Acyl-sn-glycero-3-phosphoethanolamine (N-acyl-PE). At this point, the N-acyl-PE molecule may function as a membrane-associated signaling or structural lipid. However, it can also be routed back into central metabolism. Glycerophosphoryl diester phosphodiesterase hydrolyzes the compound to yield 1-acyl-sn-glycerol 3-phosphate, ethanolamine, and a proton. The liberated ethanolamine is further catabolized by ethanolamine ammonia-lyase, which converts it into acetaldehyde and ammonia. Acetaldehyde is then oxidized by acetaldehyde dehydrogenase in the presence of NAD⁺ and Coenzyme A to form acetyl-CoA, a core metabolic intermediate that feeds directly into the TCA cycle or glycolysis via the acetyl-CoA.